Model Exported from COBRA Toolbox (emilpaulitz/PCM): MetaCyc:polyisoprenoid biosynthesis
Organism: an organism or community that the file does not name
9 reactions and 6 genes.

reaction | equation | compartment | EC | gene rule | PMID
(2E,6E)-farnesyl diphosphate synthase | [PR0101] Isopentenyl_diphosphate + Geranyl_diphosphate => Diphosphate, Pyrophosphate + [PR010301] trans_trans-Farnesyl_diphosphate | chloroplast | 2.5.1.10 | ATBla_1_3G23590 | -
farnesyl diphosphate:isopentenyl diphosphate farnesyl cistransferase | 3 H+, proton + [PR0101] Isopentenyl_diphosphate + [PR010301] trans_trans-Farnesyl_diphosphate => Diphosphate, Pyrophosphate + trans,trans,cis-Geranylgeranyl diphosphate | chloroplast | - | ATBla_1_2G18760 | -
farnesyl diphosphate:isopentenyl diphosphate farnesyl cistransferase | 3 H+, proton + [PR0101] Isopentenyl_diphosphate + [PR010301] trans_trans-Farnesyl_diphosphate => Diphosphate, Pyrophosphate + trans,trans,cis-Geranylgeranyl diphosphate | chloroplast | - | ATBla_1_3G23590 | -
farnesyl diphosphate:isopentenyl diphosphate farnesyl cistransferase | 3 H+, proton + [PR0101] Isopentenyl_diphosphate + [PR010301] trans_trans-Farnesyl_diphosphate => Diphosphate, Pyrophosphate + trans,trans,cis-Geranylgeranyl diphosphate | chloroplast | - | ATBla_1_3G23620 | -
farnesyl diphosphate:isopentenyl diphosphate farnesyl cistransferase | 3 H+, proton + [PR0101] Isopentenyl_diphosphate + [PR010301] trans_trans-Farnesyl_diphosphate => Diphosphate, Pyrophosphate + trans,trans,cis-Geranylgeranyl diphosphate | chloroplast | - | ATBla_1_3G38310 | -
farnesyl diphosphate:isopentenyl diphosphate farnesyl cistransferase | 3 H+, proton + [PR0101] Isopentenyl_diphosphate + [PR010301] trans_trans-Farnesyl_diphosphate => Diphosphate, Pyrophosphate + trans,trans,cis-Geranylgeranyl diphosphate | chloroplast | - | ATBla_1_4G43670 | -
(2E,6E)-farnesyl diphosphate synthase | [PR0101] Isopentenyl_diphosphate + Geranyl_diphosphate => Diphosphate, Pyrophosphate + [PR010301] trans_trans-Farnesyl_diphosphate | chloroplast | 2.5.1.10 | ATBla_1_3G23620 | -
(2E,6E)-farnesyl diphosphate synthase | [PR0101] Isopentenyl_diphosphate + Geranyl_diphosphate => Diphosphate, Pyrophosphate + [PR010301] trans_trans-Farnesyl_diphosphate | chloroplast | 2.5.1.10 | ATBla_1_3G38310 | -
(2E,6E)-farnesyl diphosphate synthase | [PR0101] Isopentenyl_diphosphate + Geranyl_diphosphate => Diphosphate, Pyrophosphate + [PR010301] trans_trans-Farnesyl_diphosphate | chloroplast | 2.5.1.10 | ATBla_1_4G45340 | -